Pyruvate metabolism in an organism or community that the file does not name
Subsystem of conversion (BioSystemsUM/merlinv4_paper), a genome-scale metabolic model of an organism or community that the file does not name. It holds 3 reactions and 3 genes.
The model file names no subsystems; reactions are grouped by the subsystem or pathway that their identifiers have in BiGG, VMH, KEGG or MetaCyc, so a group may be only a fragment of its pathway.

reaction | equation | compartment | EC | gene rule | PMID
PFOR: H++CoenzymeA+Pyruvate+Flavodoxin(oxidized)-obsolete=>Flavodoxin(reduced)-obsolete+CO2CO2+Acetyl-CoA | Flavodoxin (oxidized) - obsolete_C17H19N4O9P + Coenzyme A_C21H32N7O16P3S + Pyruvate_C3H3O3 + H+_H -> CO2 CO2_CO2 + Acetyl-CoA_C23H34N7O17P3S + Flavodoxin (reduced) - obsolete_C17H21N4O9P | 4 | 1.2.7.1 | SYNPCC7942_RS12115 | -
ACKr: Acetate+ATPC10H12N5O13P3<=>ADPC10H12N5O10P2+Acetylphosphate | ATP C10H12N5O13P3_C10H12N5O13P3 + Acetate_C2H3O2 <-> Acetyl phosphate_C2H3O5P + ADP C10H12N5O10P2_C10H12N5O10P2 | 4 | 2.7.2.15, 2.7.2.1 | SYNPCC7942_RS10540 | -
ACS: CoenzymeA+Acetate+ATPC10H12N5O13P3=>AMPC10H12N5O7P+Diphosphate+Acetyl-CoA | ATP C10H12N5O13P3_C10H12N5O13P3 + Coenzyme A_C21H32N7O16P3S + Acetate_C2H3O2 -> Diphosphate_HO7P2 + Acetyl-CoA_C23H34N7O17P3S + AMP C10H12N5O7P_C10H12N5O7P | 4 | 6.2.1.1 | SYNPCC7942_RS06910 | -